One subsystem of Generated from BioCyc Pathway/Genome Database (SystemsBioinformatics/pub-data), a genome-scale metabolic model of an organism or community that the file does not name: 7 reactions and 1 gene.

1. RXN-18710
   a 2-thiouridine34 in tRNA + a 5,10-methylenetetrahydrofolate + an oxidized electron acceptor + GTP + glycine + H2O → a 5-carboxymethylaminomethyl-2-thiouridine34 in tRNA + a 7,8-dihydrofolate + GDP + a reduced electron acceptor + phosphate + 2 H+  (CCO-CYTOSOL)
   Note: BIOCYC: RXN-18710

2. RXN0-2023, EC 2.8.1.13
   a uridine34 in tRNA + a [TusE sulfur carrier protein]-S-sulfanylcysteine + a reduced electron acceptor + ATP → a [TusE sulfur carrier protein]-L-cysteine + a 2-thiouridine34 in tRNA + an oxidized electron acceptor + AMP + H+ + diphosphate  (CCO-CYTOSOL)
   Genes: BP2893
   Note: BIOCYC: RXN0-2023

3. RXN-18708, EC 2.8.1.-
   a [TusE sulfur carrier protein]-L-cysteine + a [TusD sulfur-carrier protein]-S-sulfanyl-L-cysteine → a [TusE sulfur carrier protein]-S-sulfanylcysteine + a [TusD]-L-cysteine  (CCO-CYTOSOL)
   Note: BIOCYC: RXN-18708

4. aldose 1-epimerase, EC 2.8.1.-
   a [TusA sulfur-carrier protein]-S-sulfanyl-L-cysteine + a [TusD]-L-cysteine → a [TusA]-L-cysteine + a [TusD sulfur-carrier protein]-S-sulfanyl-L-cysteine  (CCO-CYTOSOL)
   Note: BIOCYC: RXN-18709

5. aldose 1-epimerase, EC 2.8.1.-
   an [L-cysteine desulfurase]-S-sulfanyl-L-cysteine + a [TusA]-L-cysteine → an [L-cysteine desulfurase]-L-cysteine + a [TusA sulfur-carrier protein]-S-sulfanyl-L-cysteine  (CCO-CYTOSOL)
   Note: BIOCYC: RXN-18707

6. RXN0-7081
   a 5-carboxymethylaminomethyl-2-thiouridine34 in tRNA + FAD + H2O + 2 H+ → a 5-aminomethyl-2-thiouridine34 in tRNA + glyoxylate + FADH2  (CCO-CYTOSOL)
   Note: BIOCYC: RXN0-7081

7. tRNA (5-methylaminomethyl-2-thiouridylate)-methyltransferase, EC 2.1.1.61
   a 5-aminomethyl-2-thiouridine34 in tRNA + S-adenosyl-L-methionine → a 5-methylaminomethyl-2-thiouridine34 in tRNA + S-adenosyl-L-homocysteine + H+  (CCO-CYTOSOL)
   Genes: BP2893
   Note: BIOCYC: RXN0-5144

Subsystem: tRNA-uridine 2-thiolation and selenation (bacteria)